Alanine, aspartate and glutamate metabolism in Lactobacillus jensenii IM1
Subsystem of Lactobacillus jensenii IM1 (Tjmoutinho/Lactobacillus), a genome-scale metabolic model of Lactobacillus jensenii IM1. It holds 7 reactions and 6 genes.
The model file names no subsystems; reactions are grouped by the subsystem or pathway that their identifiers have in BiGG, VMH, KEGG or MetaCyc, so a group may be only a fragment of its pathway.

1. Succinate-semialdehyde:NADP+ oxidoreductase (rxn00509_c), EC 1.2.1.16, 1.2.1.79
   H2O + NADP + 4-Oxobutanoate -> NADPH + Succinate + 2 H+  (cytosol)
   Genes: 1434656_._3_._peg_._1347

2. L-Aspartate:ammonia ligase (AMP-forming) (rxn00340_c), EC 6.3.1.1, 6.3.5.4
   ATP + NH3 + L-Aspartate -> PPi + AMP + 2 H+ + L-Asparagine  (cytosol)
   Genes: 1434656_._3_._peg_._862

3. Succinate-semialdehyde:NAD+ oxidoreductase (rxn00508_c), EC 1.2.1.16, 1.2.1.24
   H2O + NAD + 4-Oxobutanoate -> NADH + Succinate + 2 H+  (cytosol)
   Genes: 1434656_._3_._peg_._1347

4. Carbon-dioxide:ammonia ligase (ADP-forming,carbamate-phosphorylating) (rxn00113_c), EC 6.3.4.16, 6.3.4.16-
   H2O + 2 ATP + CO2 + NH3 <-> 2 ADP + Phosphate + 3 H+ + Carbamoylphosphate  (cytosol)
   Genes: 1434656_._3_._peg_._1287

5. L-Aspartate:2-oxoglutarate aminotransferase (rxn00260_c), EC 2.6.1.1
   2-Oxoglutarate + L-Aspartate <-> L-Glutamate + Oxaloacetate  (cytosol)
   Genes: 1434656_._3_._peg_._111

6. L-Glutamate:ammonia ligase (ADP-forming) (rxn00187_c), EC 6.3.1.2
   ATP + NH3 + L-Glutamate -> ADP + Phosphate + L-Glutamine + H+  (cytosol)
   Genes: 1434656_._3_._peg_._1253

7. L-aspartate:L-glutamine amido-ligase (AMP-forming) (rxn00416_c), EC 6.3.5.4
   H2O + ATP + L-Aspartate + L-Glutamine -> PPi + AMP + L-Glutamate + 2 H+ + L-Asparagine  (cytosol)
   Genes: 1434656_._3_._peg_._94

Genes: 1434656_._3_._peg_._1347, 1434656_._3_._peg_._94, 1434656_._3_._peg_._862, 1434656_._3_._peg_._1253, 1434656_._3_._peg_._1287, 1434656_._3_._peg_._111